# Nucleotide metabolism - Theileria parva
KEGG pathway tpv01232
Organism: Theileria parva (Eukaryotes > Protists > Alveolates > Apicomplexans)
The steps and any description are KEGG's general ones. This genome's genes are matched to them by orthology.
Class: Pathway map

Deoxyribonucleotide biosynthesis, ADP/GDP/CDP/UDP => dATP/dGTP/dCTP/dUTP (module M00053, complete in this genome)
1. ADP => dADP. dADP + Thioredoxin disulfide + H2O <=> Thioredoxin + ADP (R02017, EC 1.17.4.1). Catalysed by ribonucleoside-diphosphate reductase subunit M1: TP03_0528; ribonucleoside-diphosphate reductase subunit M2: TP01_0725, TP01_1196.
2. dADP <=> dATP. ATP + dADP <=> ADP + dATP (R01137, EC 2.7.4.6). Catalysed by nucleoside-diphosphate kinase: TP02_0422.
3. New starting compound: GDP => dGDP. dGDP + Thioredoxin disulfide + H2O <=> GDP + Thioredoxin (R02019, EC 1.17.4.1). Catalysed by ribonucleoside-diphosphate reductase subunit M1: TP03_0528; ribonucleoside-diphosphate reductase subunit M2: TP01_0725, TP01_1196.
4. dGDP <=> dGTP. ATP + dGDP <=> ADP + dGTP (R01857, EC 2.7.4.6). Catalysed by nucleoside-diphosphate kinase: TP02_0422.
5. New starting compound: CDP => dCDP. dCDP + Thioredoxin disulfide + H2O <=> Thioredoxin + CDP (R02024, EC 1.17.4.1). Catalysed by ribonucleoside-diphosphate reductase subunit M1: TP03_0528; ribonucleoside-diphosphate reductase subunit M2: TP01_0725, TP01_1196.
6. dCDP <=> dCTP. ATP + dCDP <=> ADP + dCTP (R02326, EC 2.7.4.6). Catalysed by nucleoside-diphosphate kinase: TP02_0422.
7. New starting compound: UDP <=> dUDP. dUDP + Thioredoxin disulfide + H2O <=> Thioredoxin + UDP (R02018, EC 1.17.4.1). Catalysed by ribonucleoside-diphosphate reductase subunit M1: TP03_0528; ribonucleoside-diphosphate reductase subunit M2: TP01_0725, TP01_1196.
8. dUDP <=> dUTP. ATP + dUDP <=> ADP + dUTP (R02331, EC 2.7.4.6). Catalysed by nucleoside-diphosphate kinase: TP02_0422.

Pyrimidine deoxyribonucleotide biosynthesis, UDP => dTTP (module M00938, complete in this genome)
1. UDP <=> dUDP. Reaction R02018 (TP03_0528, TP01_0725, TP01_1196), as in step 7 of module M00053.
2. dUDP <=> dUTP. Reaction R02331 (TP02_0422), as in step 8 of module M00053.
3. dUTP => dUMP. dUTP + H2O <=> dUMP + Diphosphate (R02100, EC 3.6.1.23). Catalysed by dUTP diphosphatase: TP01_0381.
4. dUMP => dTMP. dUMP + 5,10-Methylenetetrahydrofolate <=> Dihydrofolate + dTMP (R02101, EC 2.1.1.45). Catalysed by dihydrofolate reductase / thymidylate synthase: TP04_0504.
5. dTMP => dTDP. ATP + dTMP <=> ADP + dTDP (R02094, EC 2.7.4.9). Catalysed by dTMP kinase: dtymk (3501658), TP02_0319.
6. dTDP <=> dTTP. ATP + dTDP <=> ADP + dTTP (R02093, EC 2.7.4.6). Catalysed by nucleoside-diphosphate kinase: TP02_0422.

Guanine ribonucleotide biosynthesis, IMP => GDP,GTP (module M00050, complete in this genome)
1. IMP => Xanthosine 5'-phosphate. IMP + NAD+ + H2O <=> Xanthosine 5'-phosphate + NADH + H+ (R01130, EC 1.1.1.205). Catalysed by IMP dehydrogenase: TP03_0220.
2. Xanthosine 5'-phosphate => GMP. ATP + Xanthosine 5'-phosphate + Ammonia <=> AMP + Diphosphate + GMP (R01230, EC 6.3.5.2). Catalysed by GMP synthase (glutamine-hydrolysing): GUA1 (3503265), TP01_0862. Alternatively: ATP + Xanthosine 5'-phosphate + L-Glutamine + H2O <=> AMP + Diphosphate + GMP + L-Glutamate (R01231, EC 6.3.5.2). Catalysed by GMP synthase (glutamine-hydrolysing): GUA1, TP01_0862.
3. GMP <=> GDP. ATP + GMP <=> ADP + GDP (R00332, EC 2.7.4.8). Catalysed by guanylate kinase: TP02_0576.
4. GDP <=> GTP. ATP + GDP <=> ADP + GTP (R00330, EC 2.7.4.6). Catalysed by nucleoside-diphosphate kinase: TP02_0422.

Pyrimidine ribonucleotide biosynthesis, UMP => UDP/UTP,CDP/CTP (module M00052, complete in this genome)
1. UMP <=> UDP. ATP + UMP <=> ADP + UDP (R00158, EC 2.7.4.14). Catalysed by UMP-CMP kinase: TP02_0690.
2. UDP <=> UTP. ATP + UDP <=> ADP + UTP (R00156, EC 2.7.4.6). Catalysed by nucleoside-diphosphate kinase: TP02_0422.
3. UTP => CTP. ATP + UTP + Ammonia <=> ADP + Orthophosphate + CTP (R00571, EC 6.3.4.2). Catalysed by CTP synthase: TP02_0838. Alternatively: ATP + UTP + L-Glutamine + H2O <=> ADP + Orthophosphate + CTP + L-Glutamate (R00573, EC 6.3.4.2). Catalysed by CTP synthase: TP02_0838.
4. CTP <=> CDP. ATP + CDP <=> ADP + CTP (R00570, EC 2.7.4.6). Catalysed by nucleoside-diphosphate kinase: TP02_0422.

Adenine ribonucleotide biosynthesis, IMP => ADP,ATP (module M00049, complete in this genome)
1. IMP => N6-(1,2-Dicarboxyethyl)-AMP. GTP + IMP + L-Aspartate <=> GDP + Orthophosphate + N6-(1,2-Dicarboxyethyl)-AMP (R01135, EC 6.3.4.4). Catalysed by adenylosuccinate synthase: TpMuguga_04g00033 (3500512), TP04_0033.
2. N6-(1,2-Dicarboxyethyl)-AMP => AMP. N6-(1,2-Dicarboxyethyl)-AMP <=> Fumarate + AMP (R01083, EC 4.3.2.2). Catalysed by adenylosuccinate lyase: TP03_0773.
3. AMP <=> ADP. ATP + AMP <=> 2 ADP (R00127, EC 2.7.4.3). Catalysed by adenylate kinase: TP01_0633; adenylate kinase: TP02_0203.
4. ADP <=> ATP. ATP + NDP <=> ADP + Nucleoside triphosphate (R00331, EC 2.7.4.6). Catalysed by nucleoside-diphosphate kinase: TP02_0422.

Further reactions
- dGMP <=> dGDP. ATP + dGMP <=> ADP + dGDP (R02090, EC 2.7.4.8). Catalysed by guanylate kinase: TP02_0576.
- Uridine <=> Uracil. Uridine + Orthophosphate <=> Uracil + alpha-D-Ribose 1-phosphate (R01876, EC 2.4.2.3). Catalysed by uridine phosphorylase: udp (3501419), TpMuguga_02g00439 (3501421), TP02_0437, TP02_0438, TP02_0439, TP02_0440.
- CMP <=> CDP. ATP + CMP <=> ADP + CDP (R00512, EC 2.7.4.14). Catalysed by UMP-CMP kinase: TP02_0690.
- dUMP => dUDP. ATP + dUMP <=> ADP + dUDP (R02098, EC 2.7.4.9). Catalysed by dTMP kinase: dtymk, TP02_0319.
- dCMP <=> dCDP. ATP + dCMP <=> ADP + dCDP (R01665, EC 2.7.4.14). Catalysed by UMP-CMP kinase: TP02_0690.
- XTP => Xanthosine 5'-phosphate. XTP + H2O <=> Xanthosine 5'-phosphate + Diphosphate (R02720, EC 3.6.1.66). Catalysed by XTP/dITP diphosphohydrolase: TP03_0695.
- dIDP <=> dITP. ATP + dIDP <=> ADP + dITP (R03530, EC 2.7.4.6). Catalysed by nucleoside-diphosphate kinase: TP02_0422.
- dITP => 2'-Deoxyinosine 5'-phosphate. dITP + H2O <=> 2'-Deoxyinosine 5'-phosphate + Diphosphate (R03531, EC 3.6.1.66). Catalysed by XTP/dITP diphosphohydrolase: TP03_0695.
- IDP <=> ITP. ATP + IDP <=> ADP + ITP (R00722, EC 2.7.4.6). Catalysed by nucleoside-diphosphate kinase: TP02_0422.
- dAMP <=> dADP. ATP + dAMP <=> ADP + dADP (R01547, EC 2.7.4.3). Catalysed by adenylate kinase: TP01_0633; adenylate kinase: TP02_0203.

Modules complete in this genome
- Adenine ribonucleotide biosynthesis, IMP => ADP,ATP (M00049)
- Guanine ribonucleotide biosynthesis, IMP => GDP,GTP (M00050)
- Pyrimidine ribonucleotide biosynthesis, UMP => UDP/UTP,CDP/CTP (M00052)
- Deoxyribonucleotide biosynthesis, ADP/GDP/CDP/UDP => dATP/dGTP/dCTP/dUTP (M00053)
- Pyrimidine deoxyribonucleotide biosynthesis, UDP => dTTP (M00938)
